propanoyl CoA degradation I in an organism or community that the file does not name
Subsystem of myb71 (jotech/gapseq), a genome-scale metabolic model of an organism or community that the file does not name. It holds 4 reactions and 6 genes.

reaction | equation | compartment | EC | gene rule | PMID
rxn00602_c0: (R)-Methylmalonyl-CoA CoA-carbonylmutase | L-methylmalonyl-CoA ⇌ Succinyl-CoA | cytosol | 5.4.99.2 | MYb71_1_1515 | -
rxn01355_c0: Propanoyl-CoA:carbon-dioxide ligase (ADP-forming) | ATP + H2CO3 + Propionyl-CoA → Phosphate + H+ + ADP + D-methylmalonyl-CoA | cytosol | 6.4.1.3 | (MYb71_1_1513 or MYb71_1_34) and (MYb71_1_1514 or MYb71_1_35) | -
rxn01996_c0: Methylmalonyl-CoA epimerase | L-methylmalonyl-CoA ⇌ D-methylmalonyl-CoA | cytosol | 5.1.99.1 | MYb71_1_1035 | -
rxn14157_c0: butanoyl-CoA:carbon-dioxide ligase (ADP-forming) | 4 H+ + ATP + H2CO3 + Butyryl-CoA → Phosphate + ADP + Ethylmalonyl-CoA | cytosol | 6.4.1.3 | (MYb71_1_1513 or MYb71_1_34) and (MYb71_1_1514 or MYb71_1_35) | -